One subsystem of AGORA2 Streptococcus pneumoniae CGSP14, a genome-scale metabolic model of Streptococcus pneumoniae CGSP14, version 2.01: 7 reactions and 6 genes.

1. 5aizc decarboxylase, EC 4.1.1.21
   5-amino-1-(5-phospho-D-ribosyl)imidazole-4-carboxylate + H+ → 5-amino-1-(5-phospho-D-ribosyl)imidazole + CO2  (cytosol)
   Genes: (SPCG_RS00315 and SPCG_RS00320) or SPCG_RS00320 or SPCG_RS00315

2. Purine-Nucleoside Phosphorylase (Deoxyadenosine), EC 2.4.2.1
   2-deoxyadenosine + phosphate ⇌ 2-Deoxy-D-ribose 1-phosphate + Adenine  (cytosol)
   Genes: SPCG_RS04040 or SPCG_RS04020

3. Purine-Nucleoside Phosphorylase (Deoxyguanosine), EC 2.4.2.1, 2.4.2.4
   Deoxyguanosine + phosphate ⇌ 2-Deoxy-D-ribose 1-phosphate + Guanine  (cytosol)
   Genes: SPCG_RS04020 or SPCG_RS04040

4. Purine-Nucleoside Phosphorylase (Deoxyinosine), EC 2.4.2.1, 2.4.2.4
   Deoxyinosine + phosphate ⇌ 2-Deoxy-D-ribose 1-phosphate + Hypoxanthine  (cytosol)
   Genes: SPCG_RS04020 or SPCG_RS04040

5. Purine-Nucleoside Phosphorylase (Inosine), EC 2.4.2.1, 2.4.2.15
   Inosine + phosphate ⇌ Hypoxanthine + alpha-D-Ribose 1-phosphate  (cytosol)
   Genes: SPCG_RS04040 or SPCG_RS04020

6. Purine-Nucleoside Phosphorylase (Guanosine), EC 2.4.2.1, 2.4.2.15
   Guanosine + phosphate ⇌ Guanine + alpha-D-Ribose 1-phosphate  (cytosol)
   Genes: SPCG_RS04020 or SPCG_RS04040

7. xanthine phosphoribosyltransferase, EC 2.4.2.22, 2.4.2.8
   5-Phospho-alpha-D-ribose 1-diphosphate + Xanthine → Diphosphate + Xanthosine 5-phosphate  (cytosol)
   Genes: SPCG_RS00060 or SPCG_RS09440

Genes: SPCG_RS00315, SPCG_RS00320, SPCG_RS04040, SPCG_RS04020, SPCG_RS00060, SPCG_RS09440

Subsystem: Purine catabolism